Glycosphingolipid biosynthesis - ganglio series in Shewanella baltica (strain OS185)
Subsystem of Path2Models BMID000000141705, a genome-scale metabolic model of Shewanella baltica (strain OS185). It holds 2 reactions and 2 genes.
The model assigns no subsystems; reactions are grouped by the KEGG pathway of their KEGG reaction, so a group may be only a fragment of its pathway. Arrows are two-way because the pipeline did not curate directions.

1. (N-Acetylneuraminyl)-galactosylglucosylceramide N-acetylgalactosaminyltransferase (MNXR56880_i), EC 2.4.1.165, 2.4.1.92
   H(+) + UDP + beta-D-GalNAc-(1->4)-[alpha-Neu5Ac-(2->3)]-beta-D-Gal-(1->4)-beta-D-Glc-(1<->1')-Cer <-> UDP-N-acetyl-alpha-D-galactosamine + alpha-N-acetylneuraminyl-(2->3)-alpha-D-galactosyl-(1->4)-beta-D-glucosyl-(1<->1)-ceramide  (intracellular)
   Genes: Shew185_1143 or Shew185_1396

2. N-Acetyl-D-galactosaminyl-(N-acetylneuraminyl)-D-galactosyl-D- glucosylceramide N-acetylhexosaminohydrolase (MNXR59672_i), EC 3.2.1.52
   H2O + beta-D-GalNAc-(1->4)-[alpha-Neu5Ac-(2->3)]-beta-D-Gal-(1->4)-beta-D-Glc-(1<->1')-Cer <-> N-acetyl-D-galactosamine + alpha-N-acetylneuraminyl-(2->3)-alpha-D-galactosyl-(1->4)-beta-D-glucosyl-(1<->1)-ceramide  (intracellular)
   Genes: Shew185_1143 or Shew185_1396

Genes: Shew185_1143, Shew185_1396